Acinetobacter sp. ADP1 (ModelSEED/ProjectNotebooks): Transport
Organism: Acinetobacter baylyi ADP1
150 reactions and 116 genes.
The model file names no subsystems; reactions are grouped by the subsystem or pathway that their identifiers have in BiGG, VMH, KEGG or MetaCyc, so a group may be only a fragment of its pathway.

1. Nitrate-ABC transport, EC 3.6.3.26, 7.3.2.e
   H2O [cytosol] + Nitrate [extracellular space] + ATP [cytosol] => ADP [cytosol] + Phosphate [cytosol] + Nitrate [cytosol] + H+ [cytosol]
   Genes: peg_1826

2. Nitrate reductase (Menaquinol-8)
   Nitrate [cytosol] + Menaquinol 8 [cytosol] + 2 H+ [cytosol] <=> H2O [cytosol] + Nitrite [cytosol] + Menaquinone 8 [cytosol] + 2 H+ [extracellular space]
   Genes: peg_1822 and peg_1820

3. Nitrate reductase (Ubiquinol-8), EC 1.7.99.4
   Nitrate [cytosol] + 2 H+ [cytosol] + Ubiquinol-8 [cytosol] <=> Ubiquinone-8 [cytosol] + H2O [cytosol] + Nitrite [cytosol] + 2 H+ [extracellular space]
   Genes: peg_1820

4. nitrite transport in via proton symport
   Nitrite [extracellular space] + H+ [extracellular space] <=> Nitrite [cytosol] + H+ [cytosol]
   Genes: peg_1823

5. nitrate transport in via proton symport
   Nitrate [extracellular space] + H+ [extracellular space] <=> Nitrate [cytosol] + H+ [cytosol]
   Genes: peg_1823

6. Taurine-ABC transport, EC 3.6.3.36, 3.A.1.17.-
   H2O [cytosol] + Taurine [extracellular space] + ATP [cytosol] => ADP [cytosol] + Phosphate [cytosol] + Taurine [cytosol] + H+ [cytosol]
   Genes: peg_1411 or peg_1826

7. L-Aspartate-ABC transport, EC 3.6.3.21
   H2O [cytosol] + L-Aspartate [extracellular space] + ATP [cytosol] => ADP [cytosol] + Phosphate [cytosol] + L-Aspartate [cytosol] + H+ [cytosol]
   Genes: peg_1958 and peg_1957 and peg_1956 and peg_1955

8. Aspartate-H+ symport
   L-Aspartate [extracellular space] + H+ [extracellular space] <=> L-Aspartate [cytosol] + H+ [cytosol]
   Genes: peg_1193

9. Sulfate-ABC transport, EC 3.6.3.25
   H2O [cytosol] + Sulfate [extracellular space] + ATP [cytosol] => Sulfate [cytosol] + ADP [cytosol] + Phosphate [cytosol] + H+ [cytosol]
   Genes: peg_2372 and peg_2368 and peg_2371 and peg_2370

10. sulfate transport in via proton symport, EC 2.A.53.-.-
   H+ [extracellular space] + Sulfate [extracellular space] <=> Sulfate [cytosol] + H+ [cytosol]
   Genes: peg_311

11. Thiosulfate-ABC transport, EC 3.6.3.25, 7.3.2.d
   H2O [cytosol] + H2S2O3 [extracellular space] + ATP [cytosol] => H2S2O3 [cytosol] + ADP [cytosol] + Phosphate [cytosol] + H+ [cytosol]
   Genes: peg_2372 or peg_2368

12. D-Methionine-ABC transport, EC 7.4.2.j
   H2O [cytosol] + D-Methionine [extracellular space] + ATP [cytosol] => ADP [cytosol] + D-Methionine [cytosol] + Phosphate [cytosol] + H+ [cytosol]
   Genes: peg_2054 or peg_2053 or peg_1965 or peg_1964 or peg_2052

13. potassium transport out via proton antiport, EC 2.A.37.-.-
   K+ [cytosol] + H+ [extracellular space] <=> K+ [extracellular space] + H+ [cytosol]
   Genes: peg_588 and peg_589

14. EX_pro_L_e
   L-Proline [extracellular space] <=> L-Proline [cytosol]
   Genes: peg_2177 or peg_1133

15. Na+:proline symport
   L-Proline [extracellular space] + Na+ [extracellular space] <=> L-Proline [cytosol] + Na+ [cytosol]
   Genes: peg_1462

16. L-proline transport in via proton symport
   L-Proline [extracellular space] + H+ [extracellular space] <=> L-Proline [cytosol] + H+ [cytosol]
   Genes: peg_2177 or peg_1133

17. Isethionate transport via ABC system
   H2O [cytosol] + Isethionate [extracellular space] + ATP [cytosol] => ADP [cytosol] + Isethionate [cytosol] + Phosphate [cytosol] + H+ [cytosol]
   Genes: peg_1411

18. cysteate transport via ABC system
   H2O [cytosol] + L-Cysteate [extracellular space] + ATP [cytosol] => ADP [cytosol] + Phosphate [cytosol] + L-Cysteate [cytosol] + H+ [cytosol]
   Genes: peg_1411

19. Orthophosphate-ABC transport, EC 3.6.3.27, 3.A.1.7.-, 7.3.2.1
   H2O [cytosol] + Phosphate [extracellular space] + ATP [cytosol] <=> ADP [cytosol] + 2 Phosphate [cytosol] + H+ [cytosol]
   Genes: peg_232 and peg_233 and peg_235

20. L-Glutamate-ABC transport, EC 3.6.3.21
   H2O [cytosol] + L-Glutamate [extracellular space] + ATP [cytosol] => L-Glutamate [cytosol] + ADP [cytosol] + Phosphate [cytosol] + H+ [cytosol]
   Genes: peg_1958 and peg_1957 and peg_1956 and peg_1955

21. GLUt4i
   Na+ [extracellular space] + L-Glutamate [extracellular space] <=> L-Glutamate [cytosol] + Na+ [cytosol]
   Genes: peg_154 or peg_661 or peg_2928 or peg_511

22. GLUt2
   H+ [extracellular space] + L-Glutamate [extracellular space] <=> L-Glutamate [cytosol] + H+ [cytosol]
   Genes: peg_2928 or peg_1193

23. Manganese-ABC transport, EC 3.6.3.35, 3.A.1.15.-, 7.2.2.c
   H2O [cytosol] + Mn2+ [extracellular space] + ATP [cytosol] => ADP [cytosol] + Mn2+ [cytosol] + Phosphate [cytosol] + H+ [cytosol]
   Genes: GAP

24. Glucose dehydrogenase (ubiquinone-8 as acceptor)
   Ubiquinone-8 [cytosol] + D-Glucose [extracellular space] + H2O [extracellular space] => GLCN [extracellular space] + H+ [extracellular space] + Ubiquinol-8 [cytosol]
   Genes: peg_2707

25. D-gluconate transport via proton symport
   GLCN [extracellular space] + H+ [extracellular space] <=> GLCN [cytosol] + H+ [cytosol]
   Genes: GAP

26. Tween 80 transport via proton symport
   Tween 80 [extracellular space] + H+ [extracellular space] <=> Tween 80 [cytosol] + H+ [cytosol]
   Genes: FILLING

27. cytochrome oxidase bo3 (ubiquinol-8: 2.5 protons)
   0.5 O2 [cytosol] + 2.5 H+ [cytosol] + Ubiquinol-8 [cytosol] => Ubiquinone-8 [cytosol] + H2O [cytosol] + 2.5 H+ [extracellular space]
   Genes: peg_2032 or peg_2186 or peg_2031 or peg_2185 or peg_2623 or peg_2308 or peg_2307

28. D-Aspartate transport via proton symport
   D-Aspartate [extracellular space] + H+ [extracellular space] <=> D-Aspartate [cytosol] + H+ [cytosol]
   Genes: FILLING

29. hydrogenase (ubiquinone-8: 2 protons), EC 1.18.99.1
   Ubiquinone-8 [cytosol] + H2 [cytosol] + 2 H+ [cytosol] => 2 H+ [extracellular space] + Ubiquinol-8 [cytosol]
   Genes: peg_2185

30. sorbate transport via proton symport
   H+ [extracellular space] + sorbate [extracellular space] <=> sorbate [cytosol] + H+ [cytosol]
   Genes: FILLING

31. Lead (Pb+2) ABC transporter
   H2O [cytosol] + Pb [cytosol] + ATP [cytosol] => ADP [cytosol] + Pb [extracellular space] + Phosphate [cytosol] + H+ [cytosol]
   Genes: peg_2284

32. Mercury (Hg+2) ABC transporter
   H2O [cytosol] + Hg2+ [cytosol] + ATP [cytosol] => ADP [cytosol] + Phosphate [cytosol] + Hg2+ [extracellular space] + H+ [cytosol]
   Genes: peg_2284

33. 2-Oxobutanoate transport via proton symport
   2-Oxobutyrate [extracellular space] + H+ [extracellular space] <=> 2-Oxobutyrate [cytosol] + H+ [cytosol]
   Genes: FILLING

34. arginine/ornithine antiporter
   L-Arginine [extracellular space] + Ornithine [cytosol] <=> Ornithine [extracellular space] + L-Arginine [cytosol]
   Genes: peg_777

35. Decanoic acid transport via proton symport
   H+ [extracellular space] + Decanoate [extracellular space] <=> Decanoate [cytosol] + H+ [cytosol]
   Genes: FILLING

36. NAD(P) transhydrogenase, EC 1.6.1.1
   NADP [cytosol] + 2 H+ [extracellular space] + NADH [cytosol] <=> NADPH [cytosol] + NAD [cytosol] + 2 H+ [cytosol]
   Genes: peg_2793 or peg_2792 or peg_2794 or peg_2172

37. NADH dehydrogenase (ubiquinone-8 & 3.5 protons), EC 1.6.5.3
   Ubiquinone-8 [cytosol] + NADH [cytosol] + 4.5 H+ [cytosol] <=> NAD [cytosol] + 3.5 H+ [extracellular space] + Ubiquinol-8 [cytosol]
   Genes: peg_473 and peg_550 and peg_474 and peg_540 and peg_541 and peg_542 and peg_547 and peg_548 and peg_549 and peg_543 and peg_544 and peg_545 and peg_546

38. Sebacic acid transport via proton symport
   2 H+ [extracellular space] + sebacate [extracellular space] <=> sebacate [cytosol] + 2 H+ [cytosol]
   Genes: FILLING

39. Uridine ion-coupled transport
   H+ [extracellular space] + Uridine [extracellular space] <=> Uridine [cytosol] + H+ [cytosol]
   Genes: peg_2273

40. Fe3+-ABC transport, EC 3.6.3.30, 7.2.2.e
   H2O [cytosol] + fe3 [extracellular space] + ATP [cytosol] => ADP [cytosol] + fe3 [cytosol] + Phosphate [cytosol] + H+ [cytosol]
   Genes: UNIVERSAL

41. Uracil ion-coupled transport, EC 2.A.40.-.-
   H+ [extracellular space] + Uracil [extracellular space] <=> Uracil [cytosol] + H+ [cytosol]
   Genes: peg_3277

42. Cytidine ion-coupled transport
   H+ [extracellular space] + Cytidine [extracellular space] <=> Cytidine [cytosol] + H+ [cytosol]
   Genes: peg_2273

43. magnesium transport via ABC system, EC 3.6.3.2, 7.2.2.m
   H2O [cytosol] + Mg [extracellular space] + ATP [cytosol] => ADP [cytosol] + Phosphate [cytosol] + Mg [cytosol] + H+ [cytosol]
   Genes: UNIVERSAL

44. D-malate transport in via proton symport
   D-Malate [extracellular space] + H+ [extracellular space] <=> D-Malate [cytosol] + H+ [cytosol]
   Genes: FILLING

45. L-malate transport in via proton symport, EC 2.A.56.-.-
   L-Malate [extracellular space] + H+ [extracellular space] <=> L-Malate [cytosol] + H+ [cytosol]
   Genes: peg_1123 or peg_733

46. Malate transport via proton symport (2 H)
   L-Malate [extracellular space] + 2 H+ [extracellular space] <=> L-Malate [cytosol] + 2 H+ [cytosol]
   Genes: peg_2132

47. L-lactate reversible transport via proton symport
   L-Lactate [extracellular space] + H+ [extracellular space] <=> L-Lactate [cytosol] + H+ [cytosol]
   Genes: peg_21

48. transport of 4-hydroxybenzyl alcohol [extraorganism-cytosol](passive)
   4-Hydroxy-benzylalcohol [extracellular space] <=> 4-Hydroxy-benzylalcohol [cytosol]
   Genes: GAP

49. MOPS transport via ABC system
   H2O [cytosol] + MOPS [extracellular space] + ATP [cytosol] => ADP [cytosol] + Phosphate [cytosol] + MOPS [cytosol] + H+ [cytosol]
   Genes: peg_1411

50. methanesulfonate transport via ABC system
   H2O [cytosol] + methanesulfonate [extracellular space] + ATP [cytosol] => ADP [cytosol] + Phosphate [cytosol] + methanesulfonate [cytosol] + H+ [cytosol]
   Genes: peg_1411

51. L-methionine R-oxide transport via ABC system
   H2O [cytosol] + L-methionine R-oxide [extracellular space] + ATP [cytosol] => L-methionine R-oxide [cytosol] + ADP [cytosol] + Phosphate [cytosol] + H+ [cytosol]
   Genes: peg_2054 or peg_2053 or peg_1965 or peg_1964 or peg_2052

52. magnesium transport in/out via permease (no H+), EC 1.A.35.-.-
   Mg [extracellular space] => Mg [cytosol]
   Genes: peg_2581 or peg_954 or peg_2937

53. L-methionine S-oxide transport via ABC system
   H2O [cytosol] + L-Methionine S-oxide [extracellular space] + ATP [cytosol] => ADP [cytosol] + Phosphate [cytosol] + L-Methionine S-oxide [cytosol] + H+ [cytosol]
   Genes: peg_2054 or peg_2053 or peg_1965 or peg_1964 or peg_2052

54. succinate transport via proton symport (2 H)
   Succinate [extracellular space] + 2 H+ [extracellular space] <=> Succinate [cytosol] + 2 H+ [cytosol]
   Genes: peg_2132

55. succinate transporter in/out via proton symport, EC 2.A.56.-.-
   Succinate [extracellular space] + H+ [extracellular space] <=> Succinate [cytosol] + H+ [cytosol]
   Genes: peg_1123 or peg_733

56. Fumarate transport via proton symport (2 H)
   Fumarate [extracellular space] + 2 H+ [extracellular space] <=> Fumarate [cytosol] + 2 H+ [cytosol]
   Genes: peg_2132

57. fumarate transport in/out via proton symport, EC 2.A.56.-.-
   Fumarate [extracellular space] + H+ [extracellular space] <=> Fumarate [cytosol] + H+ [cytosol]
   Genes: peg_1123 or peg_733

58. Quinate transport via proton symport
   H+ [extracellular space] + Quinate [extracellular space] <=> Quinate [cytosol] + H+ [cytosol]
   Genes: FILLING

59. 3-Hydroxy-2-methylpropanoate transport via proton symport
   H+ [extracellular space] + 3-Hydroxyisobutyrate [extracellular space] <=> 3-Hydroxyisobutyrate [cytosol] + H+ [cytosol]
   Genes: FILLING

60. Tween 20 transport via proton symport
   Tween 20 [extracellular space] + H+ [extracellular space] <=> Tween 20 [cytosol] + H+ [cytosol]
   Genes: FILLING

61. Hexanoic acid transport via proton symport
   Hexanoate [extracellular space] + H+ [extracellular space] <=> Hexanoate [cytosol] + H+ [cytosol]
   Genes: FILLING

62. Potassium ABC transporter, EC 3.6.3.10, 3.6.3.12, 7.2.2.d
   H2O [cytosol] + K+ [extracellular space] + ATP [cytosol] => ADP [cytosol] + K+ [cytosol] + Phosphate [cytosol] + H+ [cytosol]
   Genes: peg_2702 and peg_2701 and peg_2700

63. 2-Hydroxybutanoic acid transport via proton symport
   H+ [extracellular space] + 2-Hydroxybutyrate [extracellular space] <=> 2-Hydroxybutyrate [cytosol] + H+ [cytosol]
   Genes: FILLING

64. tricarballylate transport via proton symport
   tricarballylate [extracellular space] + H+ [extracellular space] <=> tricarballylate [cytosol] + H+ [cytosol]
   Genes: FILLING

65. butanoate transport in via proton symport
   Butyrate [extracellular space] + H+ [extracellular space] <=> Butyrate [cytosol] + H+ [cytosol]
   Genes: peg_2113

66. Thymidine ion-coupled transport
   H+ [extracellular space] + Thymidine [extracellular space] <=> Thymidine [cytosol] + H+ [cytosol]
   Genes: peg_2273

67. Hypoxanthine ion-coupled transport
   HYXN [extracellular space] + H+ [extracellular space] <=> HYXN [cytosol] + H+ [cytosol]
   Genes: peg_313

68. Xanthine ion-coupled transport, EC 2.A.40.-.-
   XAN [extracellular space] + H+ [extracellular space] <=> XAN [cytosol] + H+ [cytosol]
   Genes: peg_390 or peg_169 or peg_568

69. Deoxycytidine ion-coupled transport
   H+ [extracellular space] + Deoxycytidine [extracellular space] <=> Deoxycytidine [cytosol] + H+ [cytosol]
   Genes: peg_2273

70. D-xylose transport in via proton symport
   H+ [extracellular space] + Xylose [extracellular space] <=> Xylose [cytosol] + H+ [cytosol]
   Genes: FILLING

71. Ammonia transport via diffusion
   NH3 [extracellular space] <=> NH3 [cytosol]
   Genes: peg_518 or peg_2685 or peg_2314

72. CO2 transport via diffusion
   CO2 [extracellular space] <=> CO2 [cytosol]
   Genes: none (spontaneous)

73. O2 transport via diffusion
   O2 [extracellular space] <=> O2 [cytosol]
   Genes: none (spontaneous)

74. Pyruvate transport via proton symport
   Pyruvate [extracellular space] + H+ [extracellular space] <=> Pyruvate [cytosol] + H+ [cytosol]
   Genes: FILLING

75. D-fructose transport via PEP:Pyr PTS
   D-Fructose [extracellular space] + Phosphoenolpyruvate [cytosol] <=> Pyruvate [cytosol] + D-fructose-1-phosphate [cytosol]
   Genes: peg_1899 and peg_1901

76. citrate uptake, EC 2.A.1.6.-
   Citrate [cytosol] + H+ [cytosol] => Citrate [extracellular space] + H+ [extracellular space]
   Genes: peg_1222 or peg_1843 or peg_2567

77. L-Methionine ABC transport, EC 3.6.3.22
   H2O [cytosol] + L-Methionine [extracellular space] + ATP [cytosol] => ADP [cytosol] + Phosphate [cytosol] + H+ [cytosol] + L-Methionine [cytosol]
   Genes: peg_2054 or peg_2053 or peg_1965 or peg_1964 or peg_2052

78. Sodium-alaninie symporter
   Na+ [extracellular space] + L-Alanine [extracellular space] <=> L-Alanine [cytosol] + Na+ [cytosol]
   Genes: peg_662

79. cytochrome oxidase bd (menaquinol-8: 2 protons)
   0.5 O2 [cytosol] + Menaquinol 8 [cytosol] + 2 H+ [cytosol] => H2O [cytosol] + Menaquinone 8 [cytosol] + 2 H+ [extracellular space]
   Genes: peg_2032 or peg_2186 or peg_2031 or peg_2185 or peg_2623 or peg_2308 or peg_2307

80. D-serine transport in/out via proton symport, EC 2.A.3.1.-
   H+ [extracellular space] + D-Serine [extracellular space] <=> D-Serine [cytosol] + H+ [cytosol]
   Genes: peg_2433 or peg_92

81. propionate transport in/out via proton symport, EC 2.A.20.-.-
   Propionate [extracellular space] + H+ [extracellular space] <=> Propionate [cytosol] + H+ [cytosol]
   Genes: FILLING

82. L-tryptophan transport in via proton symport, EC 2.A.3.1.-
   H+ [extracellular space] + L-Tryptophan [extracellular space] <=> L-Tryptophan [cytosol] + H+ [cytosol]
   Genes: peg_2695 or peg_514

83. L-valine transport in via proton symport
   L-Valine [extracellular space] + H+ [extracellular space] <=> L-Valine [cytosol] + H+ [cytosol]
   Genes: peg_1897

84. Urea transport via facilitate diffusion
   Urea [extracellular space] <=> Urea [cytosol]
   Genes: none (spontaneous)

85. sulfoacetate transport via ABC system
   H2O [cytosol] + Sulfoacetate [extracellular space] + ATP [cytosol] => ADP [cytosol] + Phosphate [cytosol] + Sulfoacetate [cytosol] + H+ [cytosol]
   Genes: peg_1411

86. HISt2
   L-Histidine [extracellular space] + H+ [extracellular space] <=> L-Histidine [cytosol] + H+ [cytosol]
   Genes: peg_82

87. Branched chain amino acid:H+ symporter (Leucine)
   H+ [extracellular space] + L-Leucine [extracellular space] <=> L-Leucine [cytosol] + H+ [cytosol]
   Genes: peg_1897

88. Branched chain amino acid:H+ symporter (Isoleucine)
   H+ [extracellular space] + L-Isoleucine [extracellular space] <=> L-Isoleucine [cytosol] + H+ [cytosol]
   Genes: peg_1897

89. acetate transport in/out via proton symport, EC 2.A.1.13.-
   Acetate [extracellular space] + H+ [extracellular space] <=> Acetate [cytosol] + H+ [cytosol]
   Genes: FILLING

90. 5-Methylthio-D-ribose transport in/out via proton symport
   5-Methylthio-D-ribose [extracellular space] + H+ [extracellular space] <=> 5-Methylthio-D-ribose [cytosol] + H+ [cytosol]
   Genes: GAP

91. acetoacetate transport via proton symport
   Acetoacetate [extracellular space] + H+ [extracellular space] <=> Acetoacetate [cytosol] + H+ [cytosol]
   Genes: peg_2113

92. 2-oxoglutarate transport in via proton symport, EC 2.A.1.6.-
   2-Oxoglutarate [extracellular space] + H+ [extracellular space] <=> 2-Oxoglutarate [cytosol] + H+ [cytosol]
   Genes: peg_1464

93. D-alanine transport in via proton symport, EC 2.A.3.1.-
   D-Alanine [extracellular space] + H+ [extracellular space] <=> D-Alanine [cytosol] + H+ [cytosol]
   Genes: peg_2433 or peg_92

94. cobalt transport in/out via permease (no H+)
   Co2+ [extracellular space] => Co2+ [cytosol]
   Genes: peg_954 and peg_2937

95. chlorideion transport out via diffusion
   Cl- [extracellular space] <=> Cl- [cytosol]
   Genes: peg_156

96. transport of (r)-3-hydroxybutanoate [extraorganism-cytosol](passive)
   (R)-3-Hydroxybutanoate [extracellular space] <=> (R)-3-Hydroxybutanoate [cytosol]
   Genes: peg_2109

97. transport of malonate [extraorganism-cytosol](secondary symport)
   Malonate [extracellular space] + Na+ [extracellular space] <=> Malonate [cytosol] + Na+ [cytosol]
   Genes: peg_1682 and peg_1683

98. deoxyguanosine transport in via proton symport
   Deoxyguanosine [extracellular space] + H+ [extracellular space] <=> Deoxyguanosine [cytosol] + H+ [cytosol]
   Genes: peg_2273

99. deoxyinosine transport in via proton symport
   H+ [extracellular space] + Deoxyinosine [extracellular space] <=> H+ [cytosol] + Deoxyinosine [cytosol]
   Genes: peg_2273

100. deoxyuridine transport in via proton symport
   H+ [extracellular space] + Deoxyuridine [extracellular space] <=> Deoxyuridine [cytosol] + H+ [cytosol]
   Genes: peg_2273

101. Gly-Phe ABC transporters, EC 3.A.1.5.-
   H2O [cytosol] + Gly-Phe [extracellular space] + ATP [cytosol] => ADP [cytosol] + Gly-Phe [cytosol] + Phosphate [cytosol]
   Genes: peg_57

102. choline transport via proton symport
   Choline [extracellular space] + H+ [extracellular space] => Choline [cytosol] + H+ [cytosol]
   Genes: peg_1063 and peg_1062

103. Gly-Try ABC transporters, EC 3.A.1.5.-
   H2O [cytosol] + Gly-Tyr [extracellular space] + ATP [cytosol] => ADP [cytosol] + Phosphate [cytosol] + Gly-Tyr [cytosol]
   Genes: peg_57

104. Gly-Cys ABC transporters, EC 3.A.1.5.-
   H2O [cytosol] + Gly-Cys [extracellular space] + ATP [cytosol] => ADP [cytosol] + Phosphate [cytosol] + Gly-Cys [cytosol]
   Genes: peg_57

105. L-glutamine reversible transport via proton symport
   H+ [extracellular space] + L-Glutamine [extracellular space] <=> L-Glutamine [cytosol] + H+ [cytosol]
   Genes: FILLING

106. Gly-Leu ABC transporters, EC 3.A.1.5.-
   H2O [cytosol] + Gly-Leu [extracellular space] + ATP [cytosol] => ADP [cytosol] + Phosphate [cytosol] + Gly-Leu [cytosol]
   Genes: peg_57

107. calcium transport via ABC system, EC 3.6.3.-
   H2O [cytosol] + Ca2+ [extracellular space] + ATP [cytosol] => ADP [cytosol] + Ca2+ [cytosol] + Phosphate [cytosol] + H+ [cytosol]
   Genes: GAP

108. L-arabinose transport via proton symport
   H+ [extracellular space] + L-Arabinose [extracellular space] <=> L-Arabinose [cytosol] + H+ [cytosol]
   Genes: FILLING

109. L-asparagine transport in via proton symport
   H+ [extracellular space] + L-Asparagine [extracellular space] <=> L-Asparagine [cytosol] + H+ [cytosol]
   Genes: FILLING

110. 4-aminobutyrate transport in via proton symport
   H+ [extracellular space] + GABA [extracellular space] <=> GABA [cytosol] + H+ [cytosol]
   Genes: FILLING

111. galactarate transport in via proton symport, EC 2.A.3.1.-
   D-Mucic acid [extracellular space] + H+ [extracellular space] <=> D-Mucic acid [cytosol] + H+ [cytosol]
   Genes: peg_100

112. ethanesulfonate transport via ABC system
   H2O [cytosol] + ethanesulfonate [extracellular space] + ATP [cytosol] => ADP [cytosol] + Phosphate [cytosol] + ethanesulfonate [cytosol] + H+ [cytosol]
   Genes: peg_1411

113. PIt6, EC 2.A.20.-.-
   Phosphate [cytosol] + H+ [cytosol] => Phosphate [extracellular space] + H+ [extracellular space]
   Genes: peg_1143

114. DADNt2
   Deoxyadenosine [extracellular space] + H+ [extracellular space] <=> Deoxyadenosine [cytosol] + H+ [cytosol]
   Genes: peg_2273

115. ADNt2r
   Adenosine [extracellular space] + H+ [extracellular space] <=> Adenosine [cytosol] + H+ [cytosol]
   Genes: peg_2273

116. H2Ot5
   H2O [cytosol] => H2O [extracellular space]
   Genes: none (spontaneous)

117. iron (II) transport via ABC system
   H2O [cytosol] + Fe2+ [extracellular space] + ATP [cytosol] => ADP [cytosol] + Phosphate [cytosol] + Fe2+ [cytosol] + H+ [cytosol]
   Genes: peg_609

118. INSt2r
   Inosine [extracellular space] + H+ [extracellular space] <=> Inosine [cytosol] + H+ [cytosol]
   Genes: peg_2273

119. hexanesulfonate transport via ABC system
   H2O [cytosol] + hexanesulfonate [extracellular space] + ATP [cytosol] => ADP [cytosol] + Phosphate [cytosol] + hexanesulfonate [cytosol] + H+ [cytosol]
   Genes: peg_1411

120. glycine transport in/out via proton symport, EC 2.A.3.1.-
   H+ [extracellular space] + Glycine [extracellular space] <=> Glycine [cytosol] + H+ [cytosol]
   Genes: peg_2433 or peg_92

121. glucarate transport in via proton symport, EC 2.A.3.1.-
   D-Glucarate [extracellular space] + H+ [extracellular space] <=> D-Glucarate [cytosol] + H+ [cytosol]
   Genes: peg_100

122. chromate transport out via proton antiport, EC 2.A.51.-.-
   chromate [cytosol] + H+ [extracellular space] <=> chromate [extracellular space] + H+ [cytosol]
   Genes: peg_668 and peg_669

123. cytosine transport in via proton symport
   Cytosine [extracellular space] + H+ [extracellular space] <=> Cytosine [cytosol] + H+ [cytosol]
   Genes: peg_2321

124. cadmium transport out via ABC system, EC 3.6.3.3, 3.6.3.46, 3.A.3.-.-
   H2O [cytosol] + Cd2+ [cytosol] + ATP [cytosol] => ADP [cytosol] + Phosphate [cytosol] + Cd2+ [extracellular space] + H+ [cytosol]
   Genes: peg_2284

125. cadminum transport out via antiport
   K+ [extracellular space] + H+ [extracellular space] + Cd2+ [cytosol] <=> K+ [cytosol] + Cd2+ [extracellular space] + H+ [cytosol]
   Genes: peg_3054

126. Butanediol transport in/out via proton symport
   BDOH [extracellular space] + H+ [extracellular space] <=> BDOH [cytosol] + H+ [cytosol]
   Genes: FILLING

127. butanesulfonate transport via ABC system
   butanesulfonate [extracellular space] + H2O [cytosol] + ATP [cytosol] => ADP [cytosol] + Phosphate [cytosol] + butanesulfonate [cytosol] + H+ [cytosol]
   Genes: peg_1411

128. Dipeptide transport via ABC system (ala-gln), EC 3.6.3.23, 3.A.1.5.-
   H2O [cytosol] + Ala-Gln [extracellular space] + ATP [cytosol] => Ala-Gln [cytosol] + ADP [cytosol] + Phosphate [cytosol] + H+ [cytosol]
   Genes: peg_57

129. Dipeptide transport via ABC system (ala-glu), EC 3.A.1.5.-
   H2O [cytosol] + ala-L-glu-L [extracellular space] + ATP [cytosol] => ala-L-glu-L [cytosol] + ADP [cytosol] + Phosphate [cytosol] + H+ [cytosol]
   Genes: peg_57

130. Dipeptide transport via ABC system (ala-gly), EC 3.6.3.23, 3.A.1.5.-
   H2O [cytosol] + L-alanylglycine [extracellular space] + ATP [cytosol] => ADP [cytosol] + Phosphate [cytosol] + L-alanylglycine [cytosol] + H+ [cytosol]
   Genes: peg_57

131. Dipeptide transport via ABC system (ala-his), EC 3.6.3.23, 3.A.1.5.-
   H2O [cytosol] + Ala-His [extracellular space] + ATP [cytosol] => ADP [cytosol] + Phosphate [cytosol] + Ala-His [cytosol] + H+ [cytosol]
   Genes: peg_57

132. TYRt6, EC 2.A.3.1.-
   L-Tyrosine [extracellular space] + H+ [extracellular space] <=> H+ [cytosol] + L-Tyrosine [cytosol]
   Genes: peg_2695 or peg_514

133. PHEt6, EC 2.A.3.1.-
   L-Phenylalanine [extracellular space] + H+ [extracellular space] <=> L-Phenylalanine [cytosol] + H+ [cytosol]
   Genes: peg_2695 or peg_514

134. Dipeptide transport via ABC system (ala-leu), EC 3.6.3.23, 3.A.1.5.-
   H2O [cytosol] + Ala-Leu [extracellular space] + ATP [cytosol] => Ala-Leu [cytosol] + ADP [cytosol] + Phosphate [cytosol] + H+ [cytosol]
   Genes: peg_57

135. Dipeptide transport via ABC system (ala-thr), EC 3.A.1.5.-
   H2O [cytosol] + ala-L-Thr-L [extracellular space] + ATP [cytosol] => ADP [cytosol] + Phosphate [cytosol] + ala-L-Thr-L [cytosol] + H+ [cytosol]
   Genes: peg_57

136. Dipeptide transport via ABC system (gly-asn), EC 3.A.1.5.-
   H2O [cytosol] + gly-asn-L [extracellular space] + ATP [cytosol] => ADP [cytosol] + Phosphate [cytosol] + gly-asn-L [cytosol] + H+ [cytosol]
   Genes: peg_57

137. Dipeptide transport via ABC system (gly-gln), EC 3.6.3.23, 3.A.1.5.-
   H2O [cytosol] + Gly-Gln [extracellular space] + ATP [cytosol] => ADP [cytosol] + Phosphate [cytosol] + Gly-Gln [cytosol] + H+ [cytosol]
   Genes: peg_57

138. Dipeptide transport via ABC system (gly-asp), EC 3.6.3.23
   H2O [cytosol] + gly-asp-L [extracellular space] + ATP [cytosol] => ADP [cytosol] + Phosphate [cytosol] + H+ [cytosol] + gly-asp-L [cytosol]
   Genes: peg_57

139. Dipeptide transport via ABC system (gly-pro-L), EC 3.A.1.5.-
   H2O [cytosol] + gly-pro-L [extracellular space] + ATP [cytosol] => ADP [cytosol] + gly-pro-L [cytosol] + Phosphate [cytosol] + H+ [cytosol]
   Genes: peg_57

140. Dipeptide transport via ABC system (cgly), EC 3.6.3.23, 3.A.1.5.-
   H2O [cytosol] + Cys-Gly [extracellular space] + ATP [cytosol] => ADP [cytosol] + Phosphate [cytosol] + H+ [cytosol] + Cys-Gly [cytosol]
   Genes: peg_57

141. Dipeptide transport via ABC system (ala-asp), EC 3.6.3.23, 3.A.1.5.-
   H2O [cytosol] + ala-L-asp-L [extracellular space] + ATP [cytosol] => ADP [cytosol] + Phosphate [cytosol] + ala-L-asp-L [cytosol] + H+ [cytosol]
   Genes: peg_57

142. Dipeptide transport via ABC system (gly-glu)
   H2O [cytosol] + gly-glu-L [extracellular space] + ATP [cytosol] => ADP [cytosol] + Phosphate [cytosol] + gly-glu-L [cytosol] + H+ [cytosol]
   Genes: peg_57

143. Dipeptide transport via ABC system (gly-met), EC 3.6.3.23, 3.A.1.5.-
   H2O [cytosol] + Gly-Met [extracellular space] + ATP [cytosol] => Gly-Met [cytosol] + ADP [cytosol] + Phosphate [cytosol] + H+ [cytosol]
   Genes: peg_57

144. Dipeptide transport via ABC system (met-ala), EC 3.A.1.5.-
   H2O [cytosol] + met-L-ala-L [extracellular space] + ATP [cytosol] => ADP [cytosol] + Phosphate [cytosol] + met-L-ala-L [cytosol] + H+ [cytosol]
   Genes: peg_57

145. Zinc-ABC transport, EC 3.A.1.15.-, 7.2.2.s
   H2O [cytosol] + Zn2+ [extracellular space] + ATP [cytosol] => ADP [cytosol] + Phosphate [cytosol] + Zn2+ [cytosol] + H+ [cytosol]
   Genes: peg_264 and peg_266 and peg_263

146. ZN2t4
   K+ [extracellular space] + Zn2+ [cytosol] + H+ [extracellular space] <=> K+ [cytosol] + Zn2+ [extracellular space] + H+ [cytosol]
   Genes: peg_3054

147. Copper transport via ABC system
   H2O [cytosol] + Cu2+ [extracellular space] + ATP [cytosol] => ADP [cytosol] + Phosphate [cytosol] + Cu2+ [cytosol] + H+ [cytosol]
   Genes: peg_2284

148. Copper export via ATPase, EC 3.6.3.-, 3.6.3.4, 3.A.3.-.-
   H2O [cytosol] + Cu2+ [cytosol] + ATP [cytosol] => ADP [cytosol] + Phosphate [cytosol] + Cu2+ [extracellular space] + H+ [cytosol]
   Genes: peg_2284

149. L-lysine reversible transport via proton symport
   L-Lysine [extracellular space] + H+ [extracellular space] => L-Lysine [cytosol] + H+ [cytosol]
   Genes: peg_388 or peg_63

150. LYSt3r
   H+ [extracellular space] + L-Lysine [cytosol] <=> L-Lysine [extracellular space] + H+ [cytosol]
   Genes: peg_2870 or peg_988

Genes: peg_1826, peg_1411, peg_1958, peg_1957, peg_1956, peg_1955, peg_2372, peg_2368, peg_2371, peg_2370, peg_2054, peg_2053, peg_1965, peg_1964, peg_2052, peg_588, peg_589, peg_2177, peg_1133, peg_232, peg_233, peg_235, GAP, peg_264, peg_266, peg_263, peg_2707, FILLING, peg_2032, peg_2186, peg_2031, peg_2185, peg_2623, peg_2308, peg_2307, peg_2284, peg_777, peg_2793, peg_2792, peg_2794, peg_2172, peg_473, peg_550, peg_474, peg_540, peg_541, peg_542, peg_547, peg_548, peg_549, peg_543, peg_544, peg_545, peg_546, peg_1822, peg_1820, peg_2273, UNIVERSAL, peg_3277, peg_1123, peg_733, peg_21, peg_1823, peg_2581, peg_954, peg_2937, peg_2132, peg_2702, peg_2701, peg_2700, peg_2113, peg_313, peg_390, peg_169, peg_568, peg_1462, peg_518, peg_2685, peg_2314, peg_1222, peg_1843, peg_2567, peg_662, peg_1193, peg_2433, peg_92, peg_2695, peg_514, peg_1897, peg_311, peg_154, peg_661, peg_2928, peg_511, peg_82, peg_1464, peg_156, peg_2109, peg_1682, peg_1683, peg_57, peg_1063, peg_1062, peg_388, peg_63, peg_100, peg_1899, peg_1901, peg_1143, peg_609, peg_3054, peg_668, peg_669, peg_2321, peg_2870, peg_988